Propanoate metabolism in Fusobacterium hwasookii ChDC F300
Subsystem of 1307444.5 (emmamglass/PATHGENN), a genome-scale metabolic model of Fusobacterium hwasookii ChDC F300. It holds 9 reactions and 18 genes.
The model file names no subsystems; reactions are grouped by the subsystem or pathway that their identifiers have in BiGG, VMH, KEGG or MetaCyc, so a group may be only a fragment of its pathway.
Gene identifiers with a prefix, such as cbn:CbC4_1682, appear to be sequence matches in KEGG and can belong to other species.

1. Lactoyl-CoA hydro-lyase (rxn02123_c), EC 4.2.1.54
   Lactoyl-CoA <=> Acrylyl-CoA + H2O  (cytosol)
   Genes: cbn:CbC4_1682 or meg:DKB62_04095

2. Acetoacetyl-CoA:acetate CoA-transferase (rxn00990_c), EC 2.8.3.-, 2.8.3.8
   Acetate + Acetoacetyl-CoA <=> Acetyl-CoA + Acetoacetate  (cytosol)
   Genes: fhw:RN87_00350 or fhw:RN87_00345

3. Propane-1,2-diol:NAD+ oxidoreductase (rxn01615_c), EC 1.1.1.77
   1,2-Propanediol + NAD <=> L-Lactaldehyde + NADH + H+  (cytosol)
   Genes: fpd:CTM68_03905

4. Propane-1,2-Diol Hydro-Lyase (rxn15325_c), EC 4.2.1.28
   (2S)-propane-1,2-diol => H2O + Propanal  (cytosol)
   Genes: cck:Ccar_06055 or fhw:RN87_00190 or fhw:RN87_00200 or fhw:RN87_00195

5. Propane-1,3-diol:NAD+ 1-oxidoreductase (rxn01710_c), EC 1.1.1.1, 1.1.1.202
   NADH + H+ + Propanal <=> Optal + NAD  (cytosol)
   Genes: fpei:C4N17_07375 or fne:FSDG_02021 or yel:LC20_02023

6. 2-Hydroxybutyrate:NAD+ oxidoreductase (rxn00741_c), EC 1.1.1.27
   2-Hydroxybutyrate + NAD <=> NADH + H+ + 2-Oxobutyrate  (cytosol)
   Genes: fne:FSDG_00831

7. 2-Oxobutanoate formate lyase (rxn35425_c), EC 2.3.1.-, 2.3.1.54
   2-Oxobutyrate + CoA <=> Formate + Propionyl-CoA  (cytosol)
   Genes: fhw:RN87_10850

8. PTAALT-RXN (rxn28107_c), EC 2.3.1.-, 2.3.1.222, 2.3.1.8
   Phosphate + Propionyl-CoA <=> Propionyl phosphate + CoA  (cytosol)
   Genes: fhw:RN87_08940 or rtg:NCTC13098_06494 or fhw:RN87_00225

9. ATP:propanoate phosphotransferase (rxn28091_c), EC 2.7.2.1, 2.7.2.15
   Propionate + ATP <=> ADP + Propionyl phosphate  (cytosol)
   Genes: fhw:RN87_08930

Genes: cbn:CbC4_1682, meg:DKB62_04095, fhw:RN87_00350, fhw:RN87_00345, fhw:RN87_08940, rtg:NCTC13098_06494, fhw:RN87_00225, fhw:RN87_10850, fpd:CTM68_03905, fpei:C4N17_07375, fne:FSDG_02021, yel:LC20_02023, cck:Ccar_06055, fhw:RN87_00190, fhw:RN87_00200, fhw:RN87_00195, fne:FSDG_00831, fhw:RN87_08930